1852390.3 (emmamglass/ProbioticsAndWomensHealth): Fatty acid elongation
Organism: Corynebacterium fournieri
15 reactions and 5 genes.
The model file names no subsystems; reactions are grouped by the subsystem or pathway that their identifiers have in BiGG, VMH, KEGG or MetaCyc, so a group may be only a fragment of its pathway.
Gene identifiers with a prefix, such as cuv:CUREI_03295, appear to be sequence matches in KEGG and can belong to other species.

1. Acetyl-Coa C-Acyltransferase, Putative / 3-Ketoacyl-Coa Thiolase, Putative, EC 2.3.1.16, 2.3.1.9
   Acetyl-CoA + Butyryl-CoA <-> 3-Oxohexanoyl-CoA + CoA  (cytosol)
   Genes: cuv:CUREI_03295

2. 3-Hydroxyacyl-Coa Dehydrogenase (C6:0), EC 1.1.1.211, 1.1.1.35
   NADH + H+ + 3-Oxohexanoyl-CoA <-> NAD + (S)-Hydroxyhexanoyl-CoA  (cytosol)
   Genes: csan:E3227_04420 or cbw:RR42_s3042

3. Enoyl-Coa Hydratase (C6:0), EC 4.2.1.-, 4.2.1.17, 4.2.1.74
   (S)-Hydroxyhexanoyl-CoA <-> (2E)-Hexenoyl-CoA + H2O  (cytosol)
   Genes: cuv:CUREI_03920 or dex:HWD60_13890

4. (3S)-3-Hydroxyacyl-CoA hydro-lyase, EC 4.2.1.-, 4.2.1.134, 4.2.1.17
   (S)-3-Hydroxyacyl-CoA <-> trans-2-Enoyl-CoA + H2O  (cytosol)
   Genes: dex:HWD60_13890

5. 3-Hydroxyacyl-Coa Dehydrogenase (C16:0), EC 1.1.1.211, 1.1.1.35
   3-Oxopalmitoyl-CoA + NADH + H+ <-> NAD + (S)-3-Hydroxyhexadecanoyl-CoA  (cytosol)
   Genes: csan:E3227_04420 or cbw:RR42_s3042

6. Enoyl-Coa Hydratase (C16:0), EC 4.2.1.17, 4.2.1.74
   (S)-3-Hydroxyhexadecanoyl-CoA <-> (2E)-Hexadecenoyl-CoA + H2O  (cytosol)
   Genes: cuv:CUREI_03920 or dex:HWD60_13890

7. 3-Hydroxyacyl-Coa Dehydrogenase (C8:0), EC 1.1.1.211, 1.1.1.35
   3-Oxooctanoyl-CoA + NADH + H+ <-> NAD + (S)-Hydroxyoctanoyl-CoA  (cytosol)
   Genes: csan:E3227_04420 or cbw:RR42_s3042

8. Enoyl-Coa Hydratase (C8:0), EC 4.2.1.17, 4.2.1.74
   (S)-Hydroxyoctanoyl-CoA <-> (2E)-Octenoyl-CoA + H2O  (cytosol)
   Genes: cuv:CUREI_03920 or dex:HWD60_13890

9. (3S)-3-Hydroxyacyl-CoA:NAD+ oxidoreductase, EC 1.1.1.-, 1.1.1.211, 1.1.1.35
   (S)-3-Hydroxyacyl-CoA + NAD <-> 3-Oxoacyl-CoA + NADH + H+  (cytosol)
   Genes: csan:E3227_04420

10. 3-Hydroxyacyl-Coa Dehydrogenase (C10:0), EC 1.1.1.211, 1.1.1.35
   3-Oxodecanoyl-CoA + NADH + H+ <-> NAD + (S)-Hydroxydecanoyl-CoA  (cytosol)
   Genes: csan:E3227_04420 or cbw:RR42_s3042

11. Enoyl-Coa Hydratase (C10:0), EC 4.2.1.17, 4.2.1.74
   (S)-Hydroxydecanoyl-CoA <-> (2E)-Decenoyl-CoA + H2O  (cytosol)
   Genes: cuv:CUREI_03920 or dex:HWD60_13890

12. 3-Hydroxyacyl-Coa Dehydrogenase (C12:0), EC 1.1.1.211, 1.1.1.35
   3-Oxododecanoyl-CoA + NADH + H+ <-> NAD + (S)-3-Hydroxydodecanoyl-CoA  (cytosol)
   Genes: csan:E3227_04420 or cbw:RR42_s3042

13. Enoyl-Coa Hydratase (C12:0), EC 4.2.1.17, 4.2.1.74
   (S)-3-Hydroxydodecanoyl-CoA <-> (2E)-Dodecenoyl-CoA + H2O  (cytosol)
   Genes: cuv:CUREI_03920 or dex:HWD60_13890

14. 3-Hydroxyacyl-Coa Dehydrogenase (C14:0), EC 1.1.1.211, 1.1.1.35
   3-Oxotetradecanoyl-CoA + NADH + H+ <-> NAD + (S)-3-Hydroxytetradecanoyl-CoA  (cytosol)
   Genes: csan:E3227_04420 or cbw:RR42_s3042

15. Enoyl-Coa Hydratase (C14:0), EC 4.2.1.17, 4.2.1.74
   (S)-3-Hydroxytetradecanoyl-CoA <-> (2E)-Tetradecenoyl-CoA + H2O  (cytosol)
   Genes: cuv:CUREI_03920 or dex:HWD60_13890

Genes: cuv:CUREI_03295, cuv:CUREI_03920, dex:HWD60_13890, csan:E3227_04420, cbw:RR42_s3042